Reactions with no subsystem in Escherichia coli str. K-12 substr. MG1655 (part 89 of 92)
Subsystem of iML1515_TRBA (SchubertP/DeleteriousGenes), a genome-scale metabolic model of Escherichia coli str. K-12 substr. MG1655. It holds 7191 reactions and 153 genes.

reaction | equation | compartment | EC | gene rule | PMID
production reaction for b4161 (µmol) | 0.001 N-Formylmethionyl-tRNA + 0.701 GTP + 1.053 H2O + 0.02 L-Alanyl-tRNA(Ala) + 0.005 L-Cysteinyl-tRNA(Cys) + 0.028 L-Aspartyl-tRNA(Asp) + 0.025 L-Glutamyl-tRNA(Glu) + 0.011 L-Phenylalanyl-tRNA(Phe) + 0.028 Glycyl-tRNA(Gly) + 0.012 L-Histidyl-tRNA(His) + 0.027 L-Isoleucyl-tRNA(Ile) + 0.018 L-Lysine-tRNA (Lys) + 0.03 L-Leucyl-tRNA(Leu) + 0.006 L-Methionyl-tRNA (Met) + 0.016 L-Asparaginyl-tRNA(Asn) + 0.013 L-Prolyl-tRNA(Pro) + 0.013 L-Glutaminyl-tRNA(Gln) + 0.024 L-Arginyl-tRNA(Arg) + 0.02 L-Seryl-tRNA(Ser) + 0.017 L-Threonyl-tRNA(Thr) + 0.026 L-Valyl-tRNA(Val) + 0.002 L-Tryptophanyl-tRNA(Trp) + 0.009 L-Tyrosyl-tRNA(Tyr) + 0.001 Zinc + 0.35 ATP → 0.007 TRNA(Met) + 0.001 L-Methionine + 0.001 Formate + 0.701 GDP + 1.051 Phosphate + 1.402 H+ + 0.02 TRNA(Ala) + 0.005 TRNA(Cys) + 0.028 TRNA(Asp) + 0.025 TRNA (Glu) + 0.011 TRNA(Phe) + 0.028 TRNA(Gly) + 0.012 TRNA(His) + 0.027 TRNA(Ile) + 0.018 TRNA(Lys) + 0.03 TRNA(Leu) + 0.016 TRNA Asn C10H17O10PR2 + 0.013 TRNA(Pro) + 0.013 TRNA(Gln) + 0.024 TRNA(Arg) + 0.02 TRNA(Ser) + 0.017 TRNA(Thr) + 0.026 TRNA(Val) + 0.002 TRNA(Trp) + 0.009 TRNA(Tyr) + 0.35 capacity pm_translation + 0.35 ADP + 0.035 capacity pm_folding + macromolecule b4161 (P39286) | cytosol | - | - | -
production reaction for b4167 (µmol) | 0.001 N-Formylmethionyl-tRNA + 1.031 GTP + 1.548 H2O + 0.068 L-Alanyl-tRNA(Ala) + 0.006 L-Cysteinyl-tRNA(Cys) + 0.031 L-Aspartyl-tRNA(Asp) + 0.028 L-Glutamyl-tRNA(Glu) + 0.007 L-Phenylalanyl-tRNA(Phe) + 0.053 Glycyl-tRNA(Gly) + 0.02 L-Histidyl-tRNA(His) + 0.027 L-Isoleucyl-tRNA(Ile) + 0.018 L-Lysine-tRNA (Lys) + 0.059 L-Leucyl-tRNA(Leu) + 0.01 L-Methionyl-tRNA (Met) + 0.016 L-Asparaginyl-tRNA(Asn) + 0.025 L-Prolyl-tRNA(Pro) + 0.014 L-Glutaminyl-tRNA(Gln) + 0.03 L-Arginyl-tRNA(Arg) + 0.026 L-Seryl-tRNA(Ser) + 0.026 L-Threonyl-tRNA(Thr) + 0.036 L-Valyl-tRNA(Val) + 0.009 L-Tryptophanyl-tRNA(Trp) + 0.006 L-Tyrosyl-tRNA(Tyr) + 0.001 Potassium + 0.515 ATP → 0.011 TRNA(Met) + 0.001 L-Methionine + 0.001 Formate + 1.031 GDP + 1.546 Phosphate + 2.062 H+ + 0.068 TRNA(Ala) + 0.006 TRNA(Cys) + 0.031 TRNA(Asp) + 0.028 TRNA (Glu) + 0.007 TRNA(Phe) + 0.053 TRNA(Gly) + 0.02 TRNA(His) + 0.027 TRNA(Ile) + 0.018 TRNA(Lys) + 0.059 TRNA(Leu) + 0.016 TRNA Asn C10H17O10PR2 + 0.025 TRNA(Pro) + 0.014 TRNA(Gln) + 0.03 TRNA(Arg) + 0.026 TRNA(Ser) + 0.026 TRNA(Thr) + 0.036 TRNA(Val) + 0.009 TRNA(Trp) + 0.006 TRNA(Tyr) + 0.515 capacity pm_translation + 0.515 ADP + 0.0515 capacity pm_folding + macromolecule b4167 (P31806) | cytosol | - | - | -
production reaction for b4169 (µmol) | 0.001 N-Formylmethionyl-tRNA [cytosol] + 0.891 GTP [cytosol] + 3.118 H2O [cytosol] + 0.045 L-Alanyl-tRNA(Ala) [cytosol] + 0.001 L-Cysteinyl-tRNA(Cys) [cytosol] + 0.024 L-Aspartyl-tRNA(Asp) [cytosol] + 0.016 L-Glutamyl-tRNA(Glu) [cytosol] + 0.011 L-Phenylalanyl-tRNA(Phe) [cytosol] + 0.032 Glycyl-tRNA(Gly) [cytosol] + 0.008 L-Histidyl-tRNA(His) [cytosol] + 0.024 L-Isoleucyl-tRNA(Ile) [cytosol] + 0.016 L-Lysine-tRNA (Lys) [cytosol] + 0.038 L-Leucyl-tRNA(Leu) [cytosol] + 0.007 L-Methionyl-tRNA (Met) [cytosol] + 0.025 L-Asparaginyl-tRNA(Asn) [cytosol] + 0.029 L-Prolyl-tRNA(Pro) [cytosol] + 0.024 L-Glutaminyl-tRNA(Gln) [cytosol] + 0.03 L-Arginyl-tRNA(Arg) [cytosol] + 0.035 L-Seryl-tRNA(Ser) [cytosol] + 0.033 L-Threonyl-tRNA(Thr) [cytosol] + 0.035 L-Valyl-tRNA(Val) [cytosol] + 0.003 L-Tryptophanyl-tRNA(Trp) [cytosol] + 0.009 L-Tyrosyl-tRNA(Tyr) [cytosol] + 2.225 ATP [cytosol] → 0.008 TRNA(Met) [cytosol] + 0.001 L-Methionine [cytosol] + 0.001 Formate [cytosol] + 0.891 GDP [cytosol] + 3.116 Phosphate [cytosol] + 3.562 H+ [cytosol] + 0.045 TRNA(Ala) [cytosol] + 0.001 TRNA(Cys) [cytosol] + 0.024 TRNA(Asp) [cytosol] + 0.016 TRNA (Glu) [cytosol] + 0.011 TRNA(Phe) [cytosol] + 0.032 TRNA(Gly) [cytosol] + 0.008 TRNA(His) [cytosol] + 0.024 TRNA(Ile) [cytosol] + 0.016 TRNA(Lys) [cytosol] + 0.038 TRNA(Leu) [cytosol] + 0.025 TRNA Asn C10H17O10PR2 [cytosol] + 0.029 TRNA(Pro) [cytosol] + 0.024 TRNA(Gln) [cytosol] + 0.03 TRNA(Arg) [cytosol] + 0.035 TRNA(Ser) [cytosol] + 0.033 TRNA(Thr) [cytosol] + 0.035 TRNA(Val) [cytosol] + 0.003 TRNA(Trp) [cytosol] + 0.009 TRNA(Tyr) [cytosol] + 0.445 capacity pm_translation [cytosol] + 2.225 ADP [cytosol] + 0.0445 capacity pm_folding [cytosol] + 0.445 capacity pm_secretion [cytosol] + macromolecule b4169 (P26365) [periplasm] | several | - | - | -
production reaction for b4173 (µmol) | 0.001 N-Formylmethionyl-tRNA + 0.853 GTP + 1.281 H2O + 0.038 L-Alanyl-tRNA(Ala) + 0.003 L-Cysteinyl-tRNA(Cys) + 0.026 L-Aspartyl-tRNA(Asp) + 0.039 L-Glutamyl-tRNA(Glu) + 0.013 L-Phenylalanyl-tRNA(Phe) + 0.024 Glycyl-tRNA(Gly) + 0.011 L-Histidyl-tRNA(His) + 0.024 L-Isoleucyl-tRNA(Ile) + 0.015 L-Lysine-tRNA (Lys) + 0.049 L-Leucyl-tRNA(Leu) + 0.006 L-Methionyl-tRNA (Met) + 0.009 L-Asparaginyl-tRNA(Asn) + 0.015 L-Prolyl-tRNA(Pro) + 0.028 L-Glutaminyl-tRNA(Gln) + 0.04 L-Arginyl-tRNA(Arg) + 0.015 L-Seryl-tRNA(Ser) + 0.025 L-Threonyl-tRNA(Thr) + 0.035 L-Valyl-tRNA(Val) + 0.004 L-Tryptophanyl-tRNA(Trp) + 0.007 L-Tyrosyl-tRNA(Tyr) + 0.001 Magnesium + 0.426 ATP → 0.007 TRNA(Met) + 0.001 L-Methionine + 0.001 Formate + 0.853 GDP + 1.279 Phosphate + 1.706 H+ + 0.038 TRNA(Ala) + 0.003 TRNA(Cys) + 0.026 TRNA(Asp) + 0.039 TRNA (Glu) + 0.013 TRNA(Phe) + 0.024 TRNA(Gly) + 0.011 TRNA(His) + 0.024 TRNA(Ile) + 0.015 TRNA(Lys) + 0.049 TRNA(Leu) + 0.009 TRNA Asn C10H17O10PR2 + 0.015 TRNA(Pro) + 0.028 TRNA(Gln) + 0.04 TRNA(Arg) + 0.015 TRNA(Ser) + 0.025 TRNA(Thr) + 0.035 TRNA(Val) + 0.004 TRNA(Trp) + 0.007 TRNA(Tyr) + 0.426 capacity pm_translation + 0.426 ADP + 0.0426 capacity pm_folding + macromolecule b4173 (P25519) | cytosol | - | - | -
production reaction for b4177 (µmol) | 0.001 N-Formylmethionyl-tRNA + 0.865 GTP + 1.299 H2O + 0.032 L-Alanyl-tRNA(Ala) + 0.004 L-Cysteinyl-tRNA(Cys) + 0.031 L-Aspartyl-tRNA(Asp) + 0.029 L-Glutamyl-tRNA(Glu) + 0.012 L-Phenylalanyl-tRNA(Phe) + 0.046 Glycyl-tRNA(Gly) + 0.006 L-Histidyl-tRNA(His) + 0.02 L-Isoleucyl-tRNA(Ile) + 0.022 L-Lysine-tRNA (Lys) + 0.044 L-Leucyl-tRNA(Leu) + 0.01 L-Methionyl-tRNA (Met) + 0.013 L-Asparaginyl-tRNA(Asn) + 0.017 L-Prolyl-tRNA(Pro) + 0.01 L-Glutaminyl-tRNA(Gln) + 0.028 L-Arginyl-tRNA(Arg) + 0.016 L-Seryl-tRNA(Ser) + 0.033 L-Threonyl-tRNA(Thr) + 0.039 L-Valyl-tRNA(Val) + 0.004 L-Tryptophanyl-tRNA(Trp) + 0.016 L-Tyrosyl-tRNA(Tyr) + 0.001 Magnesium + 0.432 ATP → 0.011 TRNA(Met) + 0.001 L-Methionine + 0.001 Formate + 0.865 GDP + 1.297 Phosphate + 1.73 H+ + 0.032 TRNA(Ala) + 0.004 TRNA(Cys) + 0.031 TRNA(Asp) + 0.029 TRNA (Glu) + 0.012 TRNA(Phe) + 0.046 TRNA(Gly) + 0.006 TRNA(His) + 0.02 TRNA(Ile) + 0.022 TRNA(Lys) + 0.044 TRNA(Leu) + 0.013 TRNA Asn C10H17O10PR2 + 0.017 TRNA(Pro) + 0.01 TRNA(Gln) + 0.028 TRNA(Arg) + 0.016 TRNA(Ser) + 0.033 TRNA(Thr) + 0.039 TRNA(Val) + 0.004 TRNA(Trp) + 0.016 TRNA(Tyr) + 0.432 capacity pm_translation + 0.432 ADP + 0.0432 capacity pm_folding + macromolecule b4177 (P0A7D4) | cytosol | - | - | -
production reaction for b4192 (µmol) | 0.001 N-Formylmethionyl-tRNA + 0.709 GTP + 1.065 H2O + 0.023 L-Alanyl-tRNA(Ala) + 0.007 L-Cysteinyl-tRNA(Cys) + 0.029 L-Aspartyl-tRNA(Asp) + 0.016 L-Glutamyl-tRNA(Glu) + 0.018 L-Phenylalanyl-tRNA(Phe) + 0.029 Glycyl-tRNA(Gly) + 0.013 L-Histidyl-tRNA(His) + 0.02 L-Isoleucyl-tRNA(Ile) + 0.024 L-Lysine-tRNA (Lys) + 0.024 L-Leucyl-tRNA(Leu) + 0.011 L-Methionyl-tRNA (Met) + 0.014 L-Asparaginyl-tRNA(Asn) + 0.021 L-Prolyl-tRNA(Pro) + 0.014 L-Glutaminyl-tRNA(Gln) + 0.012 L-Arginyl-tRNA(Arg) + 0.015 L-Seryl-tRNA(Ser) + 0.017 L-Threonyl-tRNA(Thr) + 0.025 L-Valyl-tRNA(Val) + 0.013 L-Tryptophanyl-tRNA(Trp) + 0.009 L-Tyrosyl-tRNA(Tyr) + 0.001 Magnesium + 0.354 ATP → 0.012 TRNA(Met) + 0.001 L-Methionine + 0.001 Formate + 0.709 GDP + 1.063 Phosphate + 1.418 H+ + 0.023 TRNA(Ala) + 0.007 TRNA(Cys) + 0.029 TRNA(Asp) + 0.016 TRNA (Glu) + 0.018 TRNA(Phe) + 0.029 TRNA(Gly) + 0.013 TRNA(His) + 0.02 TRNA(Ile) + 0.024 TRNA(Lys) + 0.024 TRNA(Leu) + 0.014 TRNA Asn C10H17O10PR2 + 0.021 TRNA(Pro) + 0.014 TRNA(Gln) + 0.012 TRNA(Arg) + 0.015 TRNA(Ser) + 0.017 TRNA(Thr) + 0.025 TRNA(Val) + 0.013 TRNA(Trp) + 0.009 TRNA(Tyr) + 0.354 capacity pm_translation + 0.354 ADP + 0.0354 capacity pm_folding + macromolecule b4192 (P39300) | cytosol | - | - | -
production reaction for b4193 (µmol) | 0.001 N-Formylmethionyl-tRNA [cytosol] + 0.931 GTP [cytosol] + 1.398 H2O [cytosol] + 0.05 L-Alanyl-tRNA(Ala) [cytosol] + 0.008 L-Cysteinyl-tRNA(Cys) [cytosol] + 0.01 L-Aspartyl-tRNA(Asp) [cytosol] + 0.013 L-Glutamyl-tRNA(Glu) [cytosol] + 0.033 L-Phenylalanyl-tRNA(Phe) [cytosol] + 0.043 Glycyl-tRNA(Gly) [cytosol] + 0.005 L-Histidyl-tRNA(His) [cytosol] + 0.057 L-Isoleucyl-tRNA(Ile) [cytosol] + 0.014 L-Lysine-tRNA (Lys) [cytosol] + 0.041 L-Leucyl-tRNA(Leu) [cytosol] + 0.026 L-Methionyl-tRNA (Met) [cytosol] + 0.012 L-Asparaginyl-tRNA(Asn) [cytosol] + 0.011 L-Prolyl-tRNA(Pro) [cytosol] + 0.016 L-Glutaminyl-tRNA(Gln) [cytosol] + 0.01 L-Arginyl-tRNA(Arg) [cytosol] + 0.027 L-Seryl-tRNA(Ser) [cytosol] + 0.028 L-Threonyl-tRNA(Thr) [cytosol] + 0.035 L-Valyl-tRNA(Val) [cytosol] + 0.012 L-Tryptophanyl-tRNA(Trp) [cytosol] + 0.014 L-Tyrosyl-tRNA(Tyr) [cytosol] + 0.465 ATP [cytosol] → 0.027 TRNA(Met) [cytosol] + 0.001 L-Methionine [cytosol] + 0.001 Formate [cytosol] + 0.931 GDP [cytosol] + 1.396 Phosphate [cytosol] + 1.862 H+ [cytosol] + 0.05 TRNA(Ala) [cytosol] + 0.008 TRNA(Cys) [cytosol] + 0.01 TRNA(Asp) [cytosol] + 0.013 TRNA (Glu) [cytosol] + 0.033 TRNA(Phe) [cytosol] + 0.043 TRNA(Gly) [cytosol] + 0.005 TRNA(His) [cytosol] + 0.057 TRNA(Ile) [cytosol] + 0.014 TRNA(Lys) [cytosol] + 0.041 TRNA(Leu) [cytosol] + 0.012 TRNA Asn C10H17O10PR2 [cytosol] + 0.011 TRNA(Pro) [cytosol] + 0.016 TRNA(Gln) [cytosol] + 0.01 TRNA(Arg) [cytosol] + 0.027 TRNA(Ser) [cytosol] + 0.028 TRNA(Thr) [cytosol] + 0.035 TRNA(Val) [cytosol] + 0.012 TRNA(Trp) [cytosol] + 0.014 TRNA(Tyr) [cytosol] + 0.465 capacity pm_translation [cytosol] + 0.465 ADP [cytosol] + 0.0465 capacity pm_folding [cytosol] + macromolecule b4193 (P39301) [inner membrane] | several | - | - | -
production reaction for b4194 (µmol) | 0.001 N-Formylmethionyl-tRNA [cytosol] + 0.203 GTP [cytosol] + 0.306 H2O [cytosol] + 0.006 L-Alanyl-tRNA(Ala) [cytosol] + 0.002 L-Cysteinyl-tRNA(Cys) [cytosol] + 0.005 L-Aspartyl-tRNA(Asp) [cytosol] + 0.005 L-Glutamyl-tRNA(Glu) [cytosol] + 0.003 L-Phenylalanyl-tRNA(Phe) [cytosol] + 0.009 Glycyl-tRNA(Gly) [cytosol] + 0.003 L-Histidyl-tRNA(His) [cytosol] + 0.009 L-Isoleucyl-tRNA(Ile) [cytosol] + 0.007 L-Lysine-tRNA (Lys) [cytosol] + 0.006 L-Leucyl-tRNA(Leu) [cytosol] + 0.005 L-Methionyl-tRNA (Met) [cytosol] + 0.005 L-Asparaginyl-tRNA(Asn) [cytosol] + 0.003 L-Prolyl-tRNA(Pro) [cytosol] + 0.004 L-Glutaminyl-tRNA(Gln) [cytosol] + 0.002 L-Arginyl-tRNA(Arg) [cytosol] + 0.008 L-Seryl-tRNA(Ser) [cytosol] + 0.006 L-Threonyl-tRNA(Thr) [cytosol] + 0.011 L-Valyl-tRNA(Val) [cytosol] + 0.002 L-Tyrosyl-tRNA(Tyr) [cytosol] + 0.101 ATP [cytosol] → 0.006 TRNA(Met) [cytosol] + 0.001 L-Methionine [cytosol] + 0.001 Formate [cytosol] + 0.203 GDP [cytosol] + 0.304 Phosphate [cytosol] + 0.406 H+ [cytosol] + 0.006 TRNA(Ala) [cytosol] + 0.002 TRNA(Cys) [cytosol] + 0.005 TRNA(Asp) [cytosol] + 0.005 TRNA (Glu) [cytosol] + 0.003 TRNA(Phe) [cytosol] + 0.009 TRNA(Gly) [cytosol] + 0.003 TRNA(His) [cytosol] + 0.009 TRNA(Ile) [cytosol] + 0.007 TRNA(Lys) [cytosol] + 0.006 TRNA(Leu) [cytosol] + 0.005 TRNA Asn C10H17O10PR2 [cytosol] + 0.003 TRNA(Pro) [cytosol] + 0.004 TRNA(Gln) [cytosol] + 0.002 TRNA(Arg) [cytosol] + 0.008 TRNA(Ser) [cytosol] + 0.006 TRNA(Thr) [cytosol] + 0.011 TRNA(Val) [cytosol] + 0.002 TRNA(Tyr) [cytosol] + 0.101 capacity pm_translation [cytosol] + 0.101 ADP [cytosol] + 0.0101 capacity pm_folding [cytosol] + macromolecule b4194 (P69822) [inner membrane] | several | - | - | -
production reaction for b4195 (µmol) | 0.001 N-Formylmethionyl-tRNA [cytosol] + 0.309 GTP [cytosol] + 0.465 H2O [cytosol] + 0.016 L-Alanyl-tRNA(Ala) [cytosol] + 0.001 L-Cysteinyl-tRNA(Cys) [cytosol] + 0.013 L-Aspartyl-tRNA(Asp) [cytosol] + 0.015 L-Glutamyl-tRNA(Glu) [cytosol] + 0.006 L-Phenylalanyl-tRNA(Phe) [cytosol] + 0.008 Glycyl-tRNA(Gly) [cytosol] + 0.003 L-Histidyl-tRNA(His) [cytosol] + 0.009 L-Isoleucyl-tRNA(Ile) [cytosol] + 0.007 L-Lysine-tRNA (Lys) [cytosol] + 0.015 L-Leucyl-tRNA(Leu) [cytosol] + 0.004 L-Methionyl-tRNA (Met) [cytosol] + 0.007 L-Asparaginyl-tRNA(Asn) [cytosol] + 0.007 L-Prolyl-tRNA(Pro) [cytosol] + 0.007 L-Glutaminyl-tRNA(Gln) [cytosol] + 0.008 L-Arginyl-tRNA(Arg) [cytosol] + 0.003 L-Seryl-tRNA(Ser) [cytosol] + 0.007 L-Threonyl-tRNA(Thr) [cytosol] + 0.014 L-Valyl-tRNA(Val) [cytosol] + 0.001 L-Tryptophanyl-tRNA(Trp) [cytosol] + 0.003 L-Tyrosyl-tRNA(Tyr) [cytosol] + 0.154 ATP [cytosol] → 0.005 TRNA(Met) [cytosol] + 0.001 L-Methionine [cytosol] + 0.001 Formate [cytosol] + 0.309 GDP [cytosol] + 0.463 Phosphate [cytosol] + 0.618 H+ [cytosol] + 0.016 TRNA(Ala) [cytosol] + 0.001 TRNA(Cys) [cytosol] + 0.013 TRNA(Asp) [cytosol] + 0.015 TRNA (Glu) [cytosol] + 0.006 TRNA(Phe) [cytosol] + 0.008 TRNA(Gly) [cytosol] + 0.003 TRNA(His) [cytosol] + 0.009 TRNA(Ile) [cytosol] + 0.007 TRNA(Lys) [cytosol] + 0.015 TRNA(Leu) [cytosol] + 0.007 TRNA Asn C10H17O10PR2 [cytosol] + 0.007 TRNA(Pro) [cytosol] + 0.007 TRNA(Gln) [cytosol] + 0.008 TRNA(Arg) [cytosol] + 0.003 TRNA(Ser) [cytosol] + 0.007 TRNA(Thr) [cytosol] + 0.014 TRNA(Val) [cytosol] + 0.001 TRNA(Trp) [cytosol] + 0.003 TRNA(Tyr) [cytosol] + 0.154 capacity pm_translation [cytosol] + 0.154 ADP [cytosol] + 0.0154 capacity pm_folding [cytosol] + macromolecule b4195 (P69820) [inner membrane] | several | - | - | -
production reaction for b4196 (µmol) | 0.001 N-Formylmethionyl-tRNA + 0.433 GTP + 0.651 H2O + 0.03 L-Alanyl-tRNA(Ala) + 0.004 L-Cysteinyl-tRNA(Cys) + 0.016 L-Aspartyl-tRNA(Asp) + 0.013 L-Glutamyl-tRNA(Glu) + 0.006 L-Phenylalanyl-tRNA(Phe) + 0.017 Glycyl-tRNA(Gly) + 0.003 L-Histidyl-tRNA(His) + 0.018 L-Isoleucyl-tRNA(Ile) + 0.01 L-Lysine-tRNA (Lys) + 0.017 L-Leucyl-tRNA(Leu) + 0.005 L-Methionyl-tRNA (Met) + 0.004 L-Asparaginyl-tRNA(Asn) + 0.005 L-Prolyl-tRNA(Pro) + 0.009 L-Glutaminyl-tRNA(Gln) + 0.012 L-Arginyl-tRNA(Arg) + 0.008 L-Seryl-tRNA(Ser) + 0.011 L-Threonyl-tRNA(Thr) + 0.018 L-Valyl-tRNA(Val) + 0.006 L-Tryptophanyl-tRNA(Trp) + 0.004 L-Tyrosyl-tRNA(Tyr) + 0.001 Magnesium + 0.216 ATP → 0.006 TRNA(Met) + 0.001 L-Methionine + 0.001 Formate + 0.433 GDP + 0.649 Phosphate + 0.866 H+ + 0.03 TRNA(Ala) + 0.004 TRNA(Cys) + 0.016 TRNA(Asp) + 0.013 TRNA (Glu) + 0.006 TRNA(Phe) + 0.017 TRNA(Gly) + 0.003 TRNA(His) + 0.018 TRNA(Ile) + 0.01 TRNA(Lys) + 0.017 TRNA(Leu) + 0.004 TRNA Asn C10H17O10PR2 + 0.005 TRNA(Pro) + 0.009 TRNA(Gln) + 0.012 TRNA(Arg) + 0.008 TRNA(Ser) + 0.011 TRNA(Thr) + 0.018 TRNA(Val) + 0.006 TRNA(Trp) + 0.004 TRNA(Tyr) + 0.216 capacity pm_translation + 0.216 ADP + 0.0216 capacity pm_folding + macromolecule b4196 (P39304) | cytosol | - | - | -
production reaction for b4197 (µmol) | 0.001 N-Formylmethionyl-tRNA + 0.569 GTP + 0.855 H2O + 0.03 L-Alanyl-tRNA(Ala) + 0.004 L-Cysteinyl-tRNA(Cys) + 0.017 L-Aspartyl-tRNA(Asp) + 0.023 L-Glutamyl-tRNA(Glu) + 0.01 L-Phenylalanyl-tRNA(Phe) + 0.019 Glycyl-tRNA(Gly) + 0.004 L-Histidyl-tRNA(His) + 0.013 L-Isoleucyl-tRNA(Ile) + 0.013 L-Lysine-tRNA (Lys) + 0.025 L-Leucyl-tRNA(Leu) + 0.012 L-Methionyl-tRNA (Met) + 0.009 L-Asparaginyl-tRNA(Asn) + 0.011 L-Prolyl-tRNA(Pro) + 0.013 L-Glutaminyl-tRNA(Gln) + 0.019 L-Arginyl-tRNA(Arg) + 0.015 L-Seryl-tRNA(Ser) + 0.008 L-Threonyl-tRNA(Thr) + 0.023 L-Valyl-tRNA(Val) + 0.006 L-Tryptophanyl-tRNA(Trp) + 0.01 L-Tyrosyl-tRNA(Tyr) + 0.284 ATP → 0.013 TRNA(Met) + 0.001 L-Methionine + 0.001 Formate + 0.569 GDP + 0.853 Phosphate + 1.138 H+ + 0.03 TRNA(Ala) + 0.004 TRNA(Cys) + 0.017 TRNA(Asp) + 0.023 TRNA (Glu) + 0.01 TRNA(Phe) + 0.019 TRNA(Gly) + 0.004 TRNA(His) + 0.013 TRNA(Ile) + 0.013 TRNA(Lys) + 0.025 TRNA(Leu) + 0.009 TRNA Asn C10H17O10PR2 + 0.011 TRNA(Pro) + 0.013 TRNA(Gln) + 0.019 TRNA(Arg) + 0.015 TRNA(Ser) + 0.008 TRNA(Thr) + 0.023 TRNA(Val) + 0.006 TRNA(Trp) + 0.01 TRNA(Tyr) + 0.284 capacity pm_translation + 0.284 ADP + 0.0284 capacity pm_folding + macromolecule b4197 (P39305) | cytosol | - | - | -
production reaction for b4198 (µmol) | 0.001 N-Formylmethionyl-tRNA + 0.457 GTP + 0.687 H2O + 0.022 L-Alanyl-tRNA(Ala) + 0.001 L-Cysteinyl-tRNA(Cys) + 0.009 L-Aspartyl-tRNA(Asp) + 0.016 L-Glutamyl-tRNA(Glu) + 0.007 L-Phenylalanyl-tRNA(Phe) + 0.021 Glycyl-tRNA(Gly) + 0.012 L-Histidyl-tRNA(His) + 0.011 L-Isoleucyl-tRNA(Ile) + 0.011 L-Lysine-tRNA (Lys) + 0.015 L-Leucyl-tRNA(Leu) + 0.009 L-Methionyl-tRNA (Met) + 0.009 L-Asparaginyl-tRNA(Asn) + 0.011 L-Prolyl-tRNA(Pro) + 0.008 L-Glutaminyl-tRNA(Gln) + 0.009 L-Arginyl-tRNA(Arg) + 0.009 L-Seryl-tRNA(Ser) + 0.014 L-Threonyl-tRNA(Thr) + 0.02 L-Valyl-tRNA(Val) + 0.004 L-Tryptophanyl-tRNA(Trp) + 0.01 L-Tyrosyl-tRNA(Tyr) + 0.001 Zinc + 0.228 ATP → 0.01 TRNA(Met) + 0.001 L-Methionine + 0.001 Formate + 0.457 GDP + 0.685 Phosphate + 0.914 H+ + 0.022 TRNA(Ala) + 0.001 TRNA(Cys) + 0.009 TRNA(Asp) + 0.016 TRNA (Glu) + 0.007 TRNA(Phe) + 0.021 TRNA(Gly) + 0.012 TRNA(His) + 0.011 TRNA(Ile) + 0.011 TRNA(Lys) + 0.015 TRNA(Leu) + 0.009 TRNA Asn C10H17O10PR2 + 0.011 TRNA(Pro) + 0.008 TRNA(Gln) + 0.009 TRNA(Arg) + 0.009 TRNA(Ser) + 0.014 TRNA(Thr) + 0.02 TRNA(Val) + 0.004 TRNA(Trp) + 0.01 TRNA(Tyr) + 0.228 capacity pm_translation + 0.228 ADP + 0.0228 capacity pm_folding + macromolecule b4198 (P39306) | cytosol | - | - | -
production reaction for b4200 (µmol) | 0.001 N-Formylmethionyl-tRNA + 0.271 GTP + 0.408 H2O + 0.014 L-Alanyl-tRNA(Ala) + 0.01 L-Aspartyl-tRNA(Asp) + 0.02 L-Glutamyl-tRNA(Glu) + 0.004 L-Phenylalanyl-tRNA(Phe) + 0.005 Glycyl-tRNA(Gly) + 0.006 L-Histidyl-tRNA(His) + 0.007 L-Isoleucyl-tRNA(Ile) + 0.006 L-Lysine-tRNA (Lys) + 0.005 L-Leucyl-tRNA(Leu) + 0.007 L-Methionyl-tRNA (Met) + 0.004 L-Asparaginyl-tRNA(Asn) + 0.005 L-Prolyl-tRNA(Pro) + 0.004 L-Glutaminyl-tRNA(Gln) + 0.012 L-Arginyl-tRNA(Arg) + 0.004 L-Seryl-tRNA(Ser) + 0.007 L-Threonyl-tRNA(Thr) + 0.01 L-Valyl-tRNA(Val) + 0.001 L-Tryptophanyl-tRNA(Trp) + 0.004 L-Tyrosyl-tRNA(Tyr) + 0.135 ATP → 0.008 TRNA(Met) + 0.001 L-Methionine + 0.001 Formate + 0.271 GDP + 0.406 Phosphate + 0.542 H+ + 0.014 TRNA(Ala) + 0.01 TRNA(Asp) + 0.02 TRNA (Glu) + 0.004 TRNA(Phe) + 0.005 TRNA(Gly) + 0.006 TRNA(His) + 0.007 TRNA(Ile) + 0.006 TRNA(Lys) + 0.005 TRNA(Leu) + 0.004 TRNA Asn C10H17O10PR2 + 0.005 TRNA(Pro) + 0.004 TRNA(Gln) + 0.012 TRNA(Arg) + 0.004 TRNA(Ser) + 0.007 TRNA(Thr) + 0.01 TRNA(Val) + 0.001 TRNA(Trp) + 0.004 TRNA(Tyr) + 0.135 capacity pm_translation + 0.135 ADP + 0.0135 capacity pm_folding + macromolecule b4200 (P02358) | cytosol | - | - | -
production reaction for b4202 (µmol) | 0.001 N-Formylmethionyl-tRNA + 0.151 GTP + 0.228 H2O + 0.007 L-Alanyl-tRNA(Ala) + 0.001 L-Cysteinyl-tRNA(Cys) + 0.003 L-Aspartyl-tRNA(Asp) + 0.003 L-Glutamyl-tRNA(Glu) + 0.003 L-Phenylalanyl-tRNA(Phe) + 0.003 Glycyl-tRNA(Gly) + 0.001 L-Histidyl-tRNA(His) + 0.006 L-Isoleucyl-tRNA(Ile) + 0.006 L-Lysine-tRNA (Lys) + 0.005 L-Leucyl-tRNA(Leu) + 0.001 L-Methionyl-tRNA (Met) + 0.001 L-Asparaginyl-tRNA(Asn) + 0.002 L-Prolyl-tRNA(Pro) + 0.004 L-Glutaminyl-tRNA(Gln) + 0.012 L-Arginyl-tRNA(Arg) + 0.003 L-Seryl-tRNA(Ser) + 0.006 L-Threonyl-tRNA(Thr) + 0.002 L-Valyl-tRNA(Val) + 0.006 L-Tyrosyl-tRNA(Tyr) + 0.075 ATP → 0.002 TRNA(Met) + 0.001 L-Methionine + 0.001 Formate + 0.151 GDP + 0.226 Phosphate + 0.302 H+ + 0.007 TRNA(Ala) + 0.001 TRNA(Cys) + 0.003 TRNA(Asp) + 0.003 TRNA (Glu) + 0.003 TRNA(Phe) + 0.003 TRNA(Gly) + 0.001 TRNA(His) + 0.006 TRNA(Ile) + 0.006 TRNA(Lys) + 0.005 TRNA(Leu) + 0.001 TRNA Asn C10H17O10PR2 + 0.002 TRNA(Pro) + 0.004 TRNA(Gln) + 0.012 TRNA(Arg) + 0.003 TRNA(Ser) + 0.006 TRNA(Thr) + 0.002 TRNA(Val) + 0.006 TRNA(Tyr) + 0.075 capacity pm_translation + 0.075 ADP + 0.0075 capacity pm_folding + macromolecule b4202 (P0A7T7) | cytosol | - | - | -
production reaction for b4203 (µmol) | 0.001 N-Formylmethionyl-tRNA + 0.299 GTP + 0.45 H2O + 0.024 L-Alanyl-tRNA(Ala) + 0.005 L-Aspartyl-tRNA(Asp) + 0.014 L-Glutamyl-tRNA(Glu) + 0.006 L-Phenylalanyl-tRNA(Phe) + 0.011 Glycyl-tRNA(Gly) + 0.002 L-Histidyl-tRNA(His) + 0.007 L-Isoleucyl-tRNA(Ile) + 0.011 L-Lysine-tRNA (Lys) + 0.012 L-Leucyl-tRNA(Leu) + 0.001 L-Methionyl-tRNA (Met) + 0.008 L-Asparaginyl-tRNA(Asn) + 0.003 L-Prolyl-tRNA(Pro) + 0.004 L-Glutaminyl-tRNA(Gln) + 0.007 L-Arginyl-tRNA(Arg) + 0.006 L-Seryl-tRNA(Ser) + 0.007 L-Threonyl-tRNA(Thr) + 0.02 L-Valyl-tRNA(Val) + 0.001 L-Tyrosyl-tRNA(Tyr) + 0.149 ATP → 0.002 TRNA(Met) + 0.001 L-Methionine + 0.001 Formate + 0.299 GDP + 0.448 Phosphate + 0.598 H+ + 0.024 TRNA(Ala) + 0.005 TRNA(Asp) + 0.014 TRNA (Glu) + 0.006 TRNA(Phe) + 0.011 TRNA(Gly) + 0.002 TRNA(His) + 0.007 TRNA(Ile) + 0.011 TRNA(Lys) + 0.012 TRNA(Leu) + 0.008 TRNA Asn C10H17O10PR2 + 0.003 TRNA(Pro) + 0.004 TRNA(Gln) + 0.007 TRNA(Arg) + 0.006 TRNA(Ser) + 0.007 TRNA(Thr) + 0.02 TRNA(Val) + 0.001 TRNA(Tyr) + 0.149 capacity pm_translation + 0.149 ADP + 0.0149 capacity pm_folding + macromolecule b4203 (P0A7R1) | cytosol | - | - | -
production reaction for b4208 (µmol) | 0.001 N-Formylmethionyl-tRNA [cytosol] + 0.941 GTP [cytosol] + 1.413 H2O [cytosol] + 0.047 L-Alanyl-tRNA(Ala) [cytosol] + 0.006 L-Cysteinyl-tRNA(Cys) [cytosol] + 0.012 L-Aspartyl-tRNA(Asp) [cytosol] + 0.015 L-Glutamyl-tRNA(Glu) [cytosol] + 0.039 L-Phenylalanyl-tRNA(Phe) [cytosol] + 0.035 Glycyl-tRNA(Gly) [cytosol] + 0.005 L-Histidyl-tRNA(His) [cytosol] + 0.034 L-Isoleucyl-tRNA(Ile) [cytosol] + 0.02 L-Lysine-tRNA (Lys) [cytosol] + 0.053 L-Leucyl-tRNA(Leu) [cytosol] + 0.021 L-Methionyl-tRNA (Met) [cytosol] + 0.009 L-Asparaginyl-tRNA(Asn) [cytosol] + 0.019 L-Prolyl-tRNA(Pro) [cytosol] + 0.01 L-Glutaminyl-tRNA(Gln) [cytosol] + 0.013 L-Arginyl-tRNA(Arg) [cytosol] + 0.033 L-Seryl-tRNA(Ser) [cytosol] + 0.024 L-Threonyl-tRNA(Thr) [cytosol] + 0.051 L-Valyl-tRNA(Val) [cytosol] + 0.014 L-Tryptophanyl-tRNA(Trp) [cytosol] + 0.01 L-Tyrosyl-tRNA(Tyr) [cytosol] + 0.47 ATP [cytosol] → 0.022 TRNA(Met) [cytosol] + 0.001 L-Methionine [cytosol] + 0.001 Formate [cytosol] + 0.941 GDP [cytosol] + 1.411 Phosphate [cytosol] + 1.882 H+ [cytosol] + 0.047 TRNA(Ala) [cytosol] + 0.006 TRNA(Cys) [cytosol] + 0.012 TRNA(Asp) [cytosol] + 0.015 TRNA (Glu) [cytosol] + 0.039 TRNA(Phe) [cytosol] + 0.035 TRNA(Gly) [cytosol] + 0.005 TRNA(His) [cytosol] + 0.034 TRNA(Ile) [cytosol] + 0.02 TRNA(Lys) [cytosol] + 0.053 TRNA(Leu) [cytosol] + 0.009 TRNA Asn C10H17O10PR2 [cytosol] + 0.019 TRNA(Pro) [cytosol] + 0.01 TRNA(Gln) [cytosol] + 0.013 TRNA(Arg) [cytosol] + 0.033 TRNA(Ser) [cytosol] + 0.024 TRNA(Thr) [cytosol] + 0.051 TRNA(Val) [cytosol] + 0.014 TRNA(Trp) [cytosol] + 0.01 TRNA(Tyr) [cytosol] + 0.47 capacity pm_translation [cytosol] + 0.47 ADP [cytosol] + 0.047 capacity pm_folding [cytosol] + macromolecule b4208 (P0AAE0) [inner membrane] | several | - | - | -
production reaction for b4209 (µmol) | 0.001 N-Formylmethionyl-tRNA + 0.441 GTP + 0.663 H2O + 0.021 L-Alanyl-tRNA(Ala) + 0.003 L-Cysteinyl-tRNA(Cys) + 0.012 L-Aspartyl-tRNA(Asp) + 0.024 L-Glutamyl-tRNA(Glu) + 0.003 L-Phenylalanyl-tRNA(Phe) + 0.01 Glycyl-tRNA(Gly) + 0.009 L-Histidyl-tRNA(His) + 0.015 L-Isoleucyl-tRNA(Ile) + 0.013 L-Lysine-tRNA (Lys) + 0.024 L-Leucyl-tRNA(Leu) + 0.011 L-Methionyl-tRNA (Met) + 0.006 L-Asparaginyl-tRNA(Asn) + 0.013 L-Prolyl-tRNA(Pro) + 0.008 L-Glutaminyl-tRNA(Gln) + 0.011 L-Arginyl-tRNA(Arg) + 0.01 L-Seryl-tRNA(Ser) + 0.009 L-Threonyl-tRNA(Thr) + 0.01 L-Valyl-tRNA(Val) + 0.002 L-Tryptophanyl-tRNA(Trp) + 0.006 L-Tyrosyl-tRNA(Tyr) + 0.22 ATP → 0.012 TRNA(Met) + 0.001 L-Methionine + 0.001 Formate + 0.441 GDP + 0.661 Phosphate + 0.882 H+ + 0.021 TRNA(Ala) + 0.003 TRNA(Cys) + 0.012 TRNA(Asp) + 0.024 TRNA (Glu) + 0.003 TRNA(Phe) + 0.01 TRNA(Gly) + 0.009 TRNA(His) + 0.015 TRNA(Ile) + 0.013 TRNA(Lys) + 0.024 TRNA(Leu) + 0.006 TRNA Asn C10H17O10PR2 + 0.013 TRNA(Pro) + 0.008 TRNA(Gln) + 0.011 TRNA(Arg) + 0.01 TRNA(Ser) + 0.009 TRNA(Thr) + 0.01 TRNA(Val) + 0.002 TRNA(Trp) + 0.006 TRNA(Tyr) + 0.22 capacity pm_translation + 0.22 ADP + 0.022 capacity pm_folding + macromolecule b4209 (P69506) | cytosol | - | - | -
production reaction for b4213 (µmol) | 0.001 N-Formylmethionyl-tRNA [cytosol] + 1.295 GTP [cytosol] + 4.532 H2O [cytosol] + 0.073 L-Alanyl-tRNA(Ala) [cytosol] + 0.002 L-Cysteinyl-tRNA(Cys) [cytosol] + 0.054 L-Aspartyl-tRNA(Asp) [cytosol] + 0.027 L-Glutamyl-tRNA(Glu) [cytosol] + 0.022 L-Phenylalanyl-tRNA(Phe) [cytosol] + 0.045 Glycyl-tRNA(Gly) [cytosol] + 0.011 L-Histidyl-tRNA(His) [cytosol] + 0.036 L-Isoleucyl-tRNA(Ile) [cytosol] + 0.05 L-Lysine-tRNA (Lys) [cytosol] + 0.047 L-Leucyl-tRNA(Leu) [cytosol] + 0.016 L-Methionyl-tRNA (Met) [cytosol] + 0.041 L-Asparaginyl-tRNA(Asn) [cytosol] + 0.031 L-Prolyl-tRNA(Pro) [cytosol] + 0.021 L-Glutaminyl-tRNA(Gln) [cytosol] + 0.018 L-Arginyl-tRNA(Arg) [cytosol] + 0.032 L-Seryl-tRNA(Ser) [cytosol] + 0.033 L-Threonyl-tRNA(Thr) [cytosol] + 0.052 L-Valyl-tRNA(Val) [cytosol] + 0.007 L-Tryptophanyl-tRNA(Trp) [cytosol] + 0.029 L-Tyrosyl-tRNA(Tyr) [cytosol] + 0.001 Magnesium [cytosol] + 3.235 ATP [cytosol] → 0.017 TRNA(Met) [cytosol] + 0.001 L-Methionine [cytosol] + 0.001 Formate [cytosol] + 1.295 GDP [cytosol] + 4.53 Phosphate [cytosol] + 5.178 H+ [cytosol] + 0.073 TRNA(Ala) [cytosol] + 0.002 TRNA(Cys) [cytosol] + 0.054 TRNA(Asp) [cytosol] + 0.027 TRNA (Glu) [cytosol] + 0.022 TRNA(Phe) [cytosol] + 0.045 TRNA(Gly) [cytosol] + 0.011 TRNA(His) [cytosol] + 0.036 TRNA(Ile) [cytosol] + 0.05 TRNA(Lys) [cytosol] + 0.047 TRNA(Leu) [cytosol] + 0.041 TRNA Asn C10H17O10PR2 [cytosol] + 0.031 TRNA(Pro) [cytosol] + 0.021 TRNA(Gln) [cytosol] + 0.018 TRNA(Arg) [cytosol] + 0.032 TRNA(Ser) [cytosol] + 0.033 TRNA(Thr) [cytosol] + 0.052 TRNA(Val) [cytosol] + 0.007 TRNA(Trp) [cytosol] + 0.029 TRNA(Tyr) [cytosol] + 0.647 capacity pm_translation [cytosol] + 3.235 ADP [cytosol] + 0.0647 capacity pm_folding [cytosol] + 0.647 capacity pm_secretion [cytosol] + macromolecule b4213 (P08331) [periplasm] | several | - | - | -
production reaction for b4214 (µmol) | 0.001 N-Formylmethionyl-tRNA + 0.493 GTP + 0.741 H2O + 0.026 L-Alanyl-tRNA(Ala) + 0.003 L-Cysteinyl-tRNA(Cys) + 0.017 L-Aspartyl-tRNA(Asp) + 0.013 L-Glutamyl-tRNA(Glu) + 0.006 L-Phenylalanyl-tRNA(Phe) + 0.018 Glycyl-tRNA(Gly) + 0.008 L-Histidyl-tRNA(His) + 0.012 L-Isoleucyl-tRNA(Ile) + 0.011 L-Lysine-tRNA (Lys) + 0.018 L-Leucyl-tRNA(Leu) + 0.006 L-Methionyl-tRNA (Met) + 0.007 L-Asparaginyl-tRNA(Asn) + 0.016 L-Prolyl-tRNA(Pro) + 0.013 L-Glutaminyl-tRNA(Gln) + 0.012 L-Arginyl-tRNA(Arg) + 0.011 L-Seryl-tRNA(Ser) + 0.012 L-Threonyl-tRNA(Thr) + 0.023 L-Valyl-tRNA(Val) + 0.006 L-Tryptophanyl-tRNA(Trp) + 0.008 L-Tyrosyl-tRNA(Tyr) + 0.001 Magnesium + 0.246 ATP → 0.007 TRNA(Met) + 0.001 L-Methionine + 0.001 Formate + 0.493 GDP + 0.739 Phosphate + 0.986 H+ + 0.026 TRNA(Ala) + 0.003 TRNA(Cys) + 0.017 TRNA(Asp) + 0.013 TRNA (Glu) + 0.006 TRNA(Phe) + 0.018 TRNA(Gly) + 0.008 TRNA(His) + 0.012 TRNA(Ile) + 0.011 TRNA(Lys) + 0.018 TRNA(Leu) + 0.007 TRNA Asn C10H17O10PR2 + 0.016 TRNA(Pro) + 0.013 TRNA(Gln) + 0.012 TRNA(Arg) + 0.011 TRNA(Ser) + 0.012 TRNA(Thr) + 0.023 TRNA(Val) + 0.006 TRNA(Trp) + 0.008 TRNA(Tyr) + 0.246 capacity pm_translation + 0.246 ADP + 0.0246 capacity pm_folding + macromolecule b4214 (P22255) | cytosol | - | - | -
production reaction for b4219 (µmol) | 0.001 N-Formylmethionyl-tRNA + 0.425 GTP + 0.639 H2O + 0.024 L-Alanyl-tRNA(Ala) + 0.004 L-Cysteinyl-tRNA(Cys) + 0.013 L-Aspartyl-tRNA(Asp) + 0.011 L-Glutamyl-tRNA(Glu) + 0.007 L-Phenylalanyl-tRNA(Phe) + 0.019 Glycyl-tRNA(Gly) + 0.009 L-Histidyl-tRNA(His) + 0.009 L-Isoleucyl-tRNA(Ile) + 0.003 L-Lysine-tRNA (Lys) + 0.013 L-Leucyl-tRNA(Leu) + 0.007 L-Methionyl-tRNA (Met) + 0.008 L-Asparaginyl-tRNA(Asn) + 0.016 L-Prolyl-tRNA(Pro) + 0.01 L-Glutaminyl-tRNA(Gln) + 0.009 L-Arginyl-tRNA(Arg) + 0.009 L-Seryl-tRNA(Ser) + 0.013 L-Threonyl-tRNA(Thr) + 0.012 L-Valyl-tRNA(Val) + 0.003 L-Tryptophanyl-tRNA(Trp) + 0.013 L-Tyrosyl-tRNA(Tyr) + 0.212 ATP → 0.008 TRNA(Met) + 0.001 L-Methionine + 0.001 Formate + 0.425 GDP + 0.637 Phosphate + 0.85 H+ + 0.024 TRNA(Ala) + 0.004 TRNA(Cys) + 0.013 TRNA(Asp) + 0.011 TRNA (Glu) + 0.007 TRNA(Phe) + 0.019 TRNA(Gly) + 0.009 TRNA(His) + 0.009 TRNA(Ile) + 0.003 TRNA(Lys) + 0.013 TRNA(Leu) + 0.008 TRNA Asn C10H17O10PR2 + 0.016 TRNA(Pro) + 0.01 TRNA(Gln) + 0.009 TRNA(Arg) + 0.009 TRNA(Ser) + 0.013 TRNA(Thr) + 0.012 TRNA(Val) + 0.003 TRNA(Trp) + 0.013 TRNA(Tyr) + 0.212 capacity pm_translation + 0.212 ADP + 0.0212 capacity pm_folding + macromolecule b4219 (P0A744) | cytosol | - | - | -
production reaction for b4226 (µmol) | 0.001 N-Formylmethionyl-tRNA + 0.353 GTP + 0.531 H2O + 0.016 L-Alanyl-tRNA(Ala) + 0.002 L-Cysteinyl-tRNA(Cys) + 0.014 L-Aspartyl-tRNA(Asp) + 0.015 L-Glutamyl-tRNA(Glu) + 0.006 L-Phenylalanyl-tRNA(Phe) + 0.009 Glycyl-tRNA(Gly) + 0.005 L-Histidyl-tRNA(His) + 0.01 L-Isoleucyl-tRNA(Ile) + 0.016 L-Lysine-tRNA (Lys) + 0.015 L-Leucyl-tRNA(Leu) + 0.004 L-Methionyl-tRNA (Met) + 0.007 L-Asparaginyl-tRNA(Asn) + 0.013 L-Prolyl-tRNA(Pro) + 0.002 L-Glutaminyl-tRNA(Gln) + 0.004 L-Arginyl-tRNA(Arg) + 0.008 L-Seryl-tRNA(Ser) + 0.004 L-Threonyl-tRNA(Thr) + 0.016 L-Valyl-tRNA(Val) + 0.002 L-Tryptophanyl-tRNA(Trp) + 0.008 L-Tyrosyl-tRNA(Tyr) + 0.001 Magnesium + 0.176 ATP → 0.005 TRNA(Met) + 0.001 L-Methionine + 0.001 Formate + 0.353 GDP + 0.529 Phosphate + 0.706 H+ + 0.016 TRNA(Ala) + 0.002 TRNA(Cys) + 0.014 TRNA(Asp) + 0.015 TRNA (Glu) + 0.006 TRNA(Phe) + 0.009 TRNA(Gly) + 0.005 TRNA(His) + 0.01 TRNA(Ile) + 0.016 TRNA(Lys) + 0.015 TRNA(Leu) + 0.007 TRNA Asn C10H17O10PR2 + 0.013 TRNA(Pro) + 0.002 TRNA(Gln) + 0.004 TRNA(Arg) + 0.008 TRNA(Ser) + 0.004 TRNA(Thr) + 0.016 TRNA(Val) + 0.002 TRNA(Trp) + 0.008 TRNA(Tyr) + 0.176 capacity pm_translation + 0.176 ADP + 0.0176 capacity pm_folding + macromolecule b4226 (P0A7A9) | cytosol | - | - | -
production reaction for b4227 (µmol) | 0.001 N-Formylmethionyl-tRNA [cytosol] + 0.637 GTP [cytosol] + 2.229 H2O [cytosol] + 0.036 L-Alanyl-tRNA(Ala) [cytosol] + 0.002 L-Cysteinyl-tRNA(Cys) [cytosol] + 0.019 L-Aspartyl-tRNA(Asp) [cytosol] + 0.023 L-Glutamyl-tRNA(Glu) [cytosol] + 0.008 L-Phenylalanyl-tRNA(Phe) [cytosol] + 0.025 Glycyl-tRNA(Gly) [cytosol] + 0.001 L-Histidyl-tRNA(His) [cytosol] + 0.023 L-Isoleucyl-tRNA(Ile) [cytosol] + 0.034 L-Lysine-tRNA (Lys) [cytosol] + 0.022 L-Leucyl-tRNA(Leu) [cytosol] + 0.012 L-Methionyl-tRNA (Met) [cytosol] + 0.014 L-Asparaginyl-tRNA(Asn) [cytosol] + 0.012 L-Prolyl-tRNA(Pro) [cytosol] + 0.009 L-Glutaminyl-tRNA(Gln) [cytosol] + 0.008 L-Arginyl-tRNA(Arg) [cytosol] + 0.019 L-Seryl-tRNA(Ser) [cytosol] + 0.016 L-Threonyl-tRNA(Thr) [cytosol] + 0.025 L-Valyl-tRNA(Val) [cytosol] + 0.004 L-Tryptophanyl-tRNA(Trp) [cytosol] + 0.006 L-Tyrosyl-tRNA(Tyr) [cytosol] + 1.59 ATP [cytosol] → 0.013 TRNA(Met) [cytosol] + 0.001 L-Methionine [cytosol] + 0.001 Formate [cytosol] + 0.637 GDP [cytosol] + 2.227 Phosphate [cytosol] + 2.546 H+ [cytosol] + 0.036 TRNA(Ala) [cytosol] + 0.002 TRNA(Cys) [cytosol] + 0.019 TRNA(Asp) [cytosol] + 0.023 TRNA (Glu) [cytosol] + 0.008 TRNA(Phe) [cytosol] + 0.025 TRNA(Gly) [cytosol] + 0.001 TRNA(His) [cytosol] + 0.023 TRNA(Ile) [cytosol] + 0.034 TRNA(Lys) [cytosol] + 0.022 TRNA(Leu) [cytosol] + 0.014 TRNA Asn C10H17O10PR2 [cytosol] + 0.012 TRNA(Pro) [cytosol] + 0.009 TRNA(Gln) [cytosol] + 0.008 TRNA(Arg) [cytosol] + 0.019 TRNA(Ser) [cytosol] + 0.016 TRNA(Thr) [cytosol] + 0.025 TRNA(Val) [cytosol] + 0.004 TRNA(Trp) [cytosol] + 0.006 TRNA(Tyr) [cytosol] + 0.318 capacity pm_translation [cytosol] + 1.59 ADP [cytosol] + 0.0318 capacity pm_folding [cytosol] + 0.318 capacity pm_secretion [cytosol] + macromolecule b4227 (P39325) [inner membrane] | several | - | - | -
production reaction for b4230 (µmol) | 0.001 N-Formylmethionyl-tRNA [cytosol] + 0.683 GTP [cytosol] + 1.026 H2O [cytosol] + 0.039 L-Alanyl-tRNA(Ala) [cytosol] + 0.002 L-Cysteinyl-tRNA(Cys) [cytosol] + 0.01 L-Aspartyl-tRNA(Asp) [cytosol] + 0.003 L-Glutamyl-tRNA(Glu) [cytosol] + 0.013 L-Phenylalanyl-tRNA(Phe) [cytosol] + 0.035 Glycyl-tRNA(Gly) [cytosol] + 0.001 L-Histidyl-tRNA(His) [cytosol] + 0.034 L-Isoleucyl-tRNA(Ile) [cytosol] + 0.007 L-Lysine-tRNA (Lys) [cytosol] + 0.053 L-Leucyl-tRNA(Leu) [cytosol] + 0.012 L-Methionyl-tRNA (Met) [cytosol] + 0.011 L-Asparaginyl-tRNA(Asn) [cytosol] + 0.015 L-Prolyl-tRNA(Pro) [cytosol] + 0.011 L-Glutaminyl-tRNA(Gln) [cytosol] + 0.014 L-Arginyl-tRNA(Arg) [cytosol] + 0.017 L-Seryl-tRNA(Ser) [cytosol] + 0.021 L-Threonyl-tRNA(Thr) [cytosol] + 0.036 L-Valyl-tRNA(Val) [cytosol] + 0.006 L-Tryptophanyl-tRNA(Trp) [cytosol] + 0.001 L-Tyrosyl-tRNA(Tyr) [cytosol] + 0.341 ATP [cytosol] → 0.013 TRNA(Met) [cytosol] + 0.001 L-Methionine [cytosol] + 0.001 Formate [cytosol] + 0.683 GDP [cytosol] + 1.024 Phosphate [cytosol] + 1.366 H+ [cytosol] + 0.039 TRNA(Ala) [cytosol] + 0.002 TRNA(Cys) [cytosol] + 0.01 TRNA(Asp) [cytosol] + 0.003 TRNA (Glu) [cytosol] + 0.013 TRNA(Phe) [cytosol] + 0.035 TRNA(Gly) [cytosol] + 0.001 TRNA(His) [cytosol] + 0.034 TRNA(Ile) [cytosol] + 0.007 TRNA(Lys) [cytosol] + 0.053 TRNA(Leu) [cytosol] + 0.011 TRNA Asn C10H17O10PR2 [cytosol] + 0.015 TRNA(Pro) [cytosol] + 0.011 TRNA(Gln) [cytosol] + 0.014 TRNA(Arg) [cytosol] + 0.017 TRNA(Ser) [cytosol] + 0.021 TRNA(Thr) [cytosol] + 0.036 TRNA(Val) [cytosol] + 0.006 TRNA(Trp) [cytosol] + 0.001 TRNA(Tyr) [cytosol] + 0.341 capacity pm_translation [cytosol] + 0.341 ADP [cytosol] + 0.0341 capacity pm_folding [cytosol] + macromolecule b4230 (P39328) [inner membrane] | several | - | - | -
production reaction for b4231 (µmol) | 0.001 N-Formylmethionyl-tRNA [cytosol] + 0.663 GTP [cytosol] + 0.996 H2O [cytosol] + 0.029 L-Alanyl-tRNA(Ala) [cytosol] + 0.003 L-Cysteinyl-tRNA(Cys) [cytosol] + 0.007 L-Aspartyl-tRNA(Asp) [cytosol] + 0.004 L-Glutamyl-tRNA(Glu) [cytosol] + 0.021 L-Phenylalanyl-tRNA(Phe) [cytosol] + 0.041 Glycyl-tRNA(Gly) [cytosol] + 0.002 L-Histidyl-tRNA(His) [cytosol] + 0.038 L-Isoleucyl-tRNA(Ile) [cytosol] + 0.005 L-Lysine-tRNA (Lys) [cytosol] + 0.045 L-Leucyl-tRNA(Leu) [cytosol] + 0.01 L-Methionyl-tRNA (Met) [cytosol] + 0.01 L-Asparaginyl-tRNA(Asn) [cytosol] + 0.009 L-Prolyl-tRNA(Pro) [cytosol] + 0.009 L-Glutaminyl-tRNA(Gln) [cytosol] + 0.011 L-Arginyl-tRNA(Arg) [cytosol] + 0.022 L-Seryl-tRNA(Ser) [cytosol] + 0.024 L-Threonyl-tRNA(Thr) [cytosol] + 0.028 L-Valyl-tRNA(Val) [cytosol] + 0.004 L-Tryptophanyl-tRNA(Trp) [cytosol] + 0.009 L-Tyrosyl-tRNA(Tyr) [cytosol] + 0.331 ATP [cytosol] → 0.011 TRNA(Met) [cytosol] + 0.001 L-Methionine [cytosol] + 0.001 Formate [cytosol] + 0.663 GDP [cytosol] + 0.994 Phosphate [cytosol] + 1.326 H+ [cytosol] + 0.029 TRNA(Ala) [cytosol] + 0.003 TRNA(Cys) [cytosol] + 0.007 TRNA(Asp) [cytosol] + 0.004 TRNA (Glu) [cytosol] + 0.021 TRNA(Phe) [cytosol] + 0.041 TRNA(Gly) [cytosol] + 0.002 TRNA(His) [cytosol] + 0.038 TRNA(Ile) [cytosol] + 0.005 TRNA(Lys) [cytosol] + 0.045 TRNA(Leu) [cytosol] + 0.01 TRNA Asn C10H17O10PR2 [cytosol] + 0.009 TRNA(Pro) [cytosol] + 0.009 TRNA(Gln) [cytosol] + 0.011 TRNA(Arg) [cytosol] + 0.022 TRNA(Ser) [cytosol] + 0.024 TRNA(Thr) [cytosol] + 0.028 TRNA(Val) [cytosol] + 0.004 TRNA(Trp) [cytosol] + 0.009 TRNA(Tyr) [cytosol] + 0.331 capacity pm_translation [cytosol] + 0.331 ADP [cytosol] + 0.0331 capacity pm_folding [cytosol] + macromolecule b4231 (P37772) [inner membrane] | several | - | - | -
production reaction for b4232 (µmol) | 0.001 N-Formylmethionyl-tRNA + 0.665 GTP + 0.999 H2O + 0.024 L-Alanyl-tRNA(Ala) + 0.006 L-Cysteinyl-tRNA(Cys) + 0.018 L-Aspartyl-tRNA(Asp) + 0.027 L-Glutamyl-tRNA(Glu) + 0.017 L-Phenylalanyl-tRNA(Phe) + 0.029 Glycyl-tRNA(Gly) + 0.009 L-Histidyl-tRNA(His) + 0.021 L-Isoleucyl-tRNA(Ile) + 0.022 L-Lysine-tRNA (Lys) + 0.027 L-Leucyl-tRNA(Leu) + 0.006 L-Methionyl-tRNA (Met) + 0.013 L-Asparaginyl-tRNA(Asn) + 0.013 L-Prolyl-tRNA(Pro) + 0.01 L-Glutaminyl-tRNA(Gln) + 0.015 L-Arginyl-tRNA(Arg) + 0.019 L-Seryl-tRNA(Ser) + 0.016 L-Threonyl-tRNA(Thr) + 0.026 L-Valyl-tRNA(Val) + 0.014 L-Tyrosyl-tRNA(Tyr) + 0.002 Magnesium + 0.332 ATP → 0.007 TRNA(Met) + 0.001 L-Methionine + 0.001 Formate + 0.665 GDP + 0.997 Phosphate + 1.33 H+ + 0.024 TRNA(Ala) + 0.006 TRNA(Cys) + 0.018 TRNA(Asp) + 0.027 TRNA (Glu) + 0.017 TRNA(Phe) + 0.029 TRNA(Gly) + 0.009 TRNA(His) + 0.021 TRNA(Ile) + 0.022 TRNA(Lys) + 0.027 TRNA(Leu) + 0.013 TRNA Asn C10H17O10PR2 + 0.013 TRNA(Pro) + 0.01 TRNA(Gln) + 0.015 TRNA(Arg) + 0.019 TRNA(Ser) + 0.016 TRNA(Thr) + 0.026 TRNA(Val) + 0.014 TRNA(Tyr) + 0.332 capacity pm_translation + 0.332 ADP + 0.0332 capacity pm_folding + macromolecule b4232 (P0A993) | cytosol | - | - | -
production reaction for b4233 (µmol) | 0.001 N-Formylmethionyl-tRNA + 0.915 GTP + 1.374 H2O + 0.049 L-Alanyl-tRNA(Ala) + 0.008 L-Cysteinyl-tRNA(Cys) + 0.027 L-Aspartyl-tRNA(Asp) + 0.028 L-Glutamyl-tRNA(Glu) + 0.016 L-Phenylalanyl-tRNA(Phe) + 0.045 Glycyl-tRNA(Gly) + 0.019 L-Histidyl-tRNA(His) + 0.027 L-Isoleucyl-tRNA(Ile) + 0.02 L-Lysine-tRNA (Lys) + 0.043 L-Leucyl-tRNA(Leu) + 0.015 L-Methionyl-tRNA (Met) + 0.016 L-Asparaginyl-tRNA(Asn) + 0.02 L-Prolyl-tRNA(Pro) + 0.02 L-Glutaminyl-tRNA(Gln) + 0.018 L-Arginyl-tRNA(Arg) + 0.015 L-Seryl-tRNA(Ser) + 0.02 L-Threonyl-tRNA(Thr) + 0.034 L-Valyl-tRNA(Val) + 0.01 L-Tryptophanyl-tRNA(Trp) + 0.007 L-Tyrosyl-tRNA(Tyr) + 0.001 Magnesium + 0.457 ATP → 0.016 TRNA(Met) + 0.001 L-Methionine + 0.001 Formate + 0.915 GDP + 1.372 Phosphate + 1.83 H+ + 0.049 TRNA(Ala) + 0.008 TRNA(Cys) + 0.027 TRNA(Asp) + 0.028 TRNA (Glu) + 0.016 TRNA(Phe) + 0.045 TRNA(Gly) + 0.019 TRNA(His) + 0.027 TRNA(Ile) + 0.02 TRNA(Lys) + 0.043 TRNA(Leu) + 0.016 TRNA Asn C10H17O10PR2 + 0.02 TRNA(Pro) + 0.02 TRNA(Gln) + 0.018 TRNA(Arg) + 0.015 TRNA(Ser) + 0.02 TRNA(Thr) + 0.034 TRNA(Val) + 0.01 TRNA(Trp) + 0.007 TRNA(Tyr) + 0.457 capacity pm_translation + 0.457 ADP + 0.0457 capacity pm_folding + macromolecule b4233 (P37773) | cytosol | - | - | -